Listeria_monocytogenes_FSL_J1-194_SEED_model (yw595/SEED): Macromolecule biosynthesis (part 51 of 76)
Organism: Listeria monocytogenes
3 reactions and 139 genes.

reaction | equation | compartment | EC | gene rule | PMID
(continued) peg.1466) or (peg.3422 and peg.2910 and peg.2909 and peg.2925 and peg.2915 and peg.3530 and peg.2913 and peg.2924 and peg.2923 and peg.2825 and peg.1918 and peg.1493 and peg.2384 and peg.1032 and peg.1468 and peg.2952 and peg.1635 and peg.1630 and peg.2919 and peg.1375 and peg.2901 and peg.1031 and peg.1551 and peg.1749 and peg.3412 and peg.2907 and peg.1829 and peg.1440 and peg.3194 and peg.2922 and peg.2889 and peg.3544 and peg.1821 and peg.1780 and peg.3063 and peg.2902 and peg.2926 and peg.1173 and peg.1362 and peg.3259 and peg.3261 and peg.2842 and peg.2918 and peg.2917 and peg.2075 and peg.2953 and peg.3360 and peg.2921 and peg.2890 and peg.1795 and peg.2911 and peg.2916 and peg.1747 and peg.2908 and peg.1420 and peg.1441 and peg.1482 and peg.1750 and peg.1194 and peg.2920 and peg.2927 and peg.1387 and peg.1361 and peg.1549 and peg.3267 and peg.3545 and peg.1783 and peg.2928 and peg.2903 and peg.1202 and peg.2899 and peg.1900 and peg.1466) or (peg.3422 and peg.2910 and peg.2909 and peg.2925 and peg.2915 and peg.3530 and peg.2912 and peg.2924 and peg.2923 and peg.2825 and peg.1918 and peg.1494 and peg.2384 and peg.1032 and peg.1468 and peg.2952 and peg.1635 and peg.1630 and peg.2919 and peg.1375 and peg.2901 and peg.1031 and peg.1551 and peg.1749 and peg.3412 and peg.2907 and peg.1829 and peg.1440 and peg.3194 and peg.2922 and peg.2889 and peg.3544 and peg.1821 and peg.1780 and peg.3063 and peg.2902 and peg.2926 and peg.1173 and peg.1362 and peg.3259 and peg.3261 and peg.2842 and peg.2918 and peg.2917 and peg.2075 and peg.2953 and peg.3360 and peg.2921 and peg.2890 and peg.1795 and peg.2911 and peg.2916 and peg.1747 and peg.2908 and peg.1420 and peg.1441 and peg.1482 and peg.1750 and peg.1194 and peg.2920 and peg.2927 and peg.1387 and peg.1361 and peg.1549 and peg.3267 and peg.3545 and peg.1783 and peg.2928 and peg.2903 and peg.1202 and peg.2899 and peg.1900 and peg.1466) or (peg.3422 and peg.2910 and peg.2909 and peg.2925 and peg.2915 and peg.3530 and peg.2913 and peg.2924 and peg.2923 and peg.2825 and peg.1918 and peg.1494 and peg.2384 and peg.1032 and peg.1468 and peg.2952 and peg.1635 and peg.1630 and peg.2919 and peg.1375 and peg.2901 and peg.1031 and peg.1551 and peg.1749 and peg.3412 and peg.2907 and peg.1829 and peg.1440 and peg.3194 and peg.2922 and peg.2889 and peg.3544 and peg.1821 and peg.1780 and peg.3063 and peg.2902 and peg.2926 and peg.1173 and peg.1362 and peg.3259 and peg.3261 and peg.2842 and peg.2918 and peg.2917 and peg.2075 and peg.2953 and peg.3360 and peg.2921 and peg.2890 and peg.1795 and peg.2911 and peg.2916 and peg.1747 and peg.2908 and peg.1420 and peg.1441 and peg.1482 and peg.1750 and peg.1194 and peg.2920 and peg.2927 and peg.1387 and peg.1361 and peg.1549 and peg.3267 and peg.3545 and peg.1783 and peg.2928 and peg.2903 and peg.1202 and peg.2899 and peg.1900 and peg.1466) or (peg.3422 and peg.2910 and peg.2909 and peg.2925 and peg.2915 and peg.3530 and peg.2912 and peg.2924 and peg.2923 and peg.2825 and peg.1918 and peg.1493 and peg.2385 and peg.1032 and peg.1468 and peg.2952 and peg.1636 and peg.1630 and peg.2919 and peg.1375 and peg.2901 and peg.1031 and peg.1551 and peg.1749 and peg.3412 and peg.2907 and peg.1829 and peg.1440 and peg.3194 and peg.2922 and peg.2889 and peg.3544 and peg.1821 and peg.1780 and peg.3063 and peg.2902 and peg.2926 and peg.1173 and peg.1362 and peg.3259 and peg.3261 and peg.2842 and peg.2918 and peg.2917 and peg.2075 and peg.2953 and peg.3360 and peg.2921 and peg.2890 and peg.1795 and peg.2911 and peg.2916 and peg.1747 and peg.2908 and peg.1420 and peg.1441 and peg.1482 and peg.1750 and peg.1194 and peg.2920 and peg.2927 and peg.1387 and peg.1361 and peg.1549 and peg.3267 and peg.3545 and peg.1783 and peg.2928 and peg.2903 and peg.1202 and peg.2899 and peg.1900 and peg.1466) or (peg.3422 and peg.2910 and peg.2909 and peg.2925 and peg.2915 and peg.3530 and peg.2913 and peg.2924 and peg.2923 and peg.2825 and peg.1918 and peg.1493 and peg.2385 and peg.1032 and peg.1468 and peg.2952 and peg.1636 and peg.1630 and peg.2919 and peg.1375 and peg.2901 and peg.1031 and peg.1551 and peg.1749 and peg.3412 and peg.2907 and peg.1829 and peg.1440 and peg.3194 and peg.2922 and peg.2889 and peg.3544 and peg.1821 and peg.1780 and peg.3063 and peg.2902 and peg.2926 and peg.1173 and peg.1362 and peg.3259 and peg.3261 and peg.2842 and peg.2918 and peg.2917 and peg.2075 and peg.2953 and peg.3360 and peg.2921 and peg.2890 and peg.1795 and peg.2911 and peg.2916 and peg.1747 and peg.2908 and peg.1420 and peg.1441 and peg.1482 and peg.1750 and peg.1194 and peg.2920 and peg.2927 and peg.1387 and peg.1361 and peg.1549 and peg.3267 and peg.3545 and peg.1783 and peg.2928 and peg.2903 and peg.1202 and peg.2899 and peg.1900 and peg.1466) or (peg.3422 and peg.2910 and peg.2909 and peg.2925 and peg.2915 and peg.3530 and peg.2912 and peg.2924 and peg.2923 and peg.2825 and peg.1918 and peg.1494 and peg.2385 and peg.1032 and peg.1468 and peg.2952 and peg.1636 and peg.1630 and peg.2919 and peg.1375 and peg.2901 and peg.1031 and peg.1551 and peg.1749 and peg.3412 and peg.2907 and peg.1829 and peg.1440 and peg.3194 and peg.2922 and peg.2889 and peg.3544 and peg.1821 and peg.1780 and peg.3063 and peg.2902 and peg.2926 and peg.1173 and peg.1362 and peg.3259 and peg.3261 and peg.2842 and peg.2918 and peg.2917 and peg.2075 and peg.2953 and peg.3360 and peg.2921 and peg.2890 and peg.1795 and peg.2911 and peg.2916 and peg.1747 and peg.2908 and peg.1420 and peg.1441 and peg.1482 and peg.1750 and peg.1194 and peg.2920 and peg.2927 and peg.1387 and peg.1361 and peg.1549 and peg.3267 and peg.3545 and peg.1783 and peg.2928 and peg.2903 and peg.1202 and peg.2899 and peg.1900 and peg.1466) or (peg.3422 and peg.2910 and peg.2909 and peg.2925 and peg.2915 and peg.3530 and peg.2913 and peg.2924 and peg.2923 and peg.2825 and peg.1918 and peg.1494 and peg.2385 and peg.1032 and peg.1468 and peg.2952 and peg.1636 and peg.1630 and peg.2919 and peg.1375 and peg.2901 and peg.1031 and peg.1551 and peg.1749 and peg.3412 and peg.2907 and peg.1829 and peg.1440 and peg.3194 and peg.2922 and peg.2889 and peg.3544 and peg.1821 and peg.1780 and peg.3063 and peg.2902 and peg.2926 and peg.1173 and peg.1362 and peg.3259 and peg.3261 and peg.2842 and peg.2918 and peg.2917 and peg.2075 and peg.2953 and peg.3360 and peg.2921 and peg.2890 and peg.1795 and peg.2911 and peg.2916 and peg.1747 and peg.2908 and peg.1420 and peg.1441 and peg.1482 and peg.1750 and peg.1194 and peg.2920 and peg.2927 and peg.1387 and peg.1361 and peg.1549 and peg.3267 and peg.3545 and peg.1783 and peg.2928 and peg.2903 and peg.1202 and peg.2899 and peg.1900 and peg.1466) or (peg.3422 and peg.2910 and peg.2909 and peg.2925 and peg.2915 and peg.3530 and peg.2912 and peg.2924 and peg.2923 and peg.2825 and peg.1918 and peg.1493 and peg.2384 and peg.1032 and peg.1468 and peg.2952 and peg.1636 and peg.1630 and peg.2919 and peg.1375 and peg.2901 and peg.1031 and peg.1551 and peg.1749 and peg.3412 and peg.2907 and peg.1829 and peg.1440 and peg.3194 and peg.2922 and peg.2889 and peg.3544 and peg.1821 and peg.1780 and peg.3063 and peg.2902 and peg.2926 and peg.1173 and peg.1362 and peg.3259 and peg.3261 and peg.2842 and peg.2918 and peg.2917 and peg.2075 and peg.2953 and peg.3360 and peg.2921 and peg.2890 and peg.1795 and peg.2911 and peg.2916 and peg.1747 and peg.2908 and peg.1420 and peg.1441 and peg.1482 and peg.1750 and peg.1194 and peg.2920 and peg.2927 and peg.1387 and peg.1361 and peg.1549 and peg.3267 and peg.3545 and peg.1783 and peg.2928 and peg.2903 and peg.1202 and peg.2899 and peg.1900 and peg.1466) or (peg.3422 and peg.2910 and peg.2909 and peg.2925 and peg.2915 and peg.3530 and peg.2913 and peg.2924 and peg.2923 and peg.2825 and peg.1918 and peg.1493 and peg.2384 and peg.1032 and peg.1468 and peg.2952 and peg.1636 and peg.1630 and peg.2919 and peg.1375 and peg.2901 and peg.1031 and peg.1551 and peg.1749 and peg.3412 and peg.2907 and peg.1829 and peg.1440 and peg.3194 and peg.2922 and peg.2889 and peg.3544 and peg.1821 and peg.1780 and peg.3063 and peg.2902 and peg.2926 and peg.1173 and peg.1362 and peg.3259 and peg.3261 and peg.2842 and peg.2918 and peg.2917 and peg.2075 and peg.2953 and peg.3360 and peg.2921 and peg.2890 and peg.1795 and peg.2911 and peg.2916 and peg.1747 and peg.2908 and peg.1420 and peg.1441 and peg.1482 and peg.1750 and peg.1194 and peg.2920 and peg.2927 and peg.1387 and peg.1361 and peg.1549 and peg.3267 and peg.3545 and peg.1783 and peg.2928 and peg.2903 and peg.1202 and peg.2899 and peg.1900 and peg.1466) or (peg.3422 and peg.2910 and peg.2909 and peg.2925 and peg.2915 and peg.3530 and peg.2912 and peg.2924 and peg.2923 and peg.2825 and peg.1918 and peg.1494 and peg.2384 and peg.1032 and peg.1468 and peg.2952 and peg.1636 and peg.1630 and peg.2919 and peg.1375 and peg.2901 and peg.1031 and peg.1551 and peg.1749 and peg.3412 and peg.2907 and peg.1829 and peg.1440 and peg.3194 and peg.2922 and peg.2889 and peg.3544 and peg.1821 and peg.1780 and peg.3063 and peg.2902 and peg.2926 and peg.1173 and peg.1362 and peg.3259 and peg.3261 and peg.2842 and peg.2918 and peg.2917 and peg.2075 and peg.2953 and peg.3360 and peg.2921 and peg.2890 and peg.1795 and peg.2911 and peg.2916 and peg.1747 and peg.2908 and peg.1420 and peg.1441 and peg.1482 and peg.1750 and peg.1194 and peg.2920 and peg.2927 and peg.1387 and peg.1361 and peg.1549 and peg.3267 and peg.3545 and peg.1783 and peg.2928 and peg.2903 and peg.1202 and peg.2899 and peg.1900 and peg.1466) or (peg.3422 and peg.2910 and peg.2909 and peg.2925 and peg.2915 and peg.3530 and peg.2913 and peg.2924 and peg.2923 and peg.2825 and peg.1918 and peg.1494 and peg.2384 and peg.1032 and peg.1468 and peg.2952 and peg.1636 and peg.1630 and peg.2919 and peg.1375 and peg.2901 and peg.1031 and peg.1551 and peg.1749 and peg.3412 and peg.2907 and peg.1829 and peg.1440 and peg.3194 and peg.2922 and peg.2889 and peg.3544 and peg.1821 and peg.1780 and peg.3063 and peg.2902 and peg.2926 and peg.1173 and peg.1362 and peg.3259 and peg.3261 and peg.2842 and peg.2918 and peg.2917 and peg.2075 and peg.2953 and peg.3360 and peg.2921 and peg.2890 and peg.1795 and peg.2911 and peg.2916 and peg.1747 and peg.2908 and peg.1420 and peg.1441 and peg.1482 and peg.1750 and peg.1194 and peg.2920 and peg.2927 and peg.1387 and peg.1361 and peg.1549 and peg.3267 and peg.3545 and peg.1783 and peg.2928 and peg.2903 and peg.1202 and peg.2899 and peg.1900 and peg.1466) or (peg.3422 and peg.2910 and peg.2909 and peg.2925 and peg.2915 and peg.3530 and peg.2912 and peg.2924 and peg.2923 and peg.2825 and peg.1918 and peg.1493 and peg.2385 and peg.1032 and peg.1468 and peg.2952 and peg.1635 and peg.1629 and peg.2919 and peg.1375 and peg.2901 and peg.1031 and peg.1551 and peg.1749 and peg.3412 and peg.2907 and peg.1829 and peg.1440 and peg.3194 and peg.2922 and peg.2889 and peg.3544 and peg.1821 and peg.1780 and peg.3063 and peg.2902 and peg.2926 and peg.1174 and peg.1362 and peg.3259 and peg.3261 and peg.2842 and peg.2918 and peg.2917 and peg.2075 and peg.2953 and peg.3360 and peg.2921 and peg.2890 and peg.1795 and peg.2911 and peg.2916 and peg.1747 and peg.2908 and peg.1420 and peg.1441 and peg.1482 and peg.1750 and peg.1194 and peg.2920 and peg.2927 and peg.1387 and peg.1361 and peg.1549 and peg.3267 and peg.3545 and peg.1783 and peg.2928 and peg.2903 and peg.1202 and peg.2899 and peg.1900 and peg.1466) or (peg.3422 and peg.2910 and peg.2909 and peg.2925 and peg.2915 and peg.3530 and peg.2913 and peg.2924 and peg.2923 and peg.2825 and peg.1918 and peg.1493 and peg.2385 and peg.1032 and peg.1468 and peg.2952 and peg.1635 and peg.1629 and peg.2919 and peg.1375 and peg.2901 and peg.1031 and peg.1551 and peg.1749 and peg.3412 and peg.2907 and peg.1829 and peg.1440 and peg.3194 and peg.2922 and peg.2889 and peg.3544 and peg.1821 and peg.1780 and peg.3063 and peg.2902 and peg.2926 and peg.1174 and peg.1362 and peg.3259 and peg.3261 and peg.2842 and peg.2918 and peg.2917 and peg.2075 and peg.2953 and peg.3360 and peg.2921 and peg.2890 and peg.1795 and peg.2911 and peg.2916 and peg.1747 and peg.2908 and peg.1420 and peg.1441 and peg.1482 and peg.1750 and peg.1194 and peg.2920 and peg.2927 and peg.1387 and peg.1361 and peg.1549 and peg.3267 and peg.3545 and peg.1783 and peg.2928 and peg.2903 and peg.1202 and peg.2899 and peg.1900 and peg.1466) or (peg.3422 and peg.2910 and peg.2909 and peg.2925 and peg.2915 and peg.3530 and peg.2912 and peg.2924 and peg.2923 and peg.2825 and peg.1918 and peg.1494 and peg.2385 and peg.1032 and peg.1468 and peg.2952 and peg.1635 and peg.1629 and peg.2919 and peg.1375 and peg.2901 and peg.1031 and peg.1551 and peg.1749 and peg.3412 and peg.2907 and peg.1829 and peg.1440 and peg.3194 and peg.2922 and peg.2889 and peg.3544 and peg.1821 and peg.1780 and peg.3063 and peg.2902 and peg.2926 and peg.1174 and peg.1362 and peg.3259 and peg.3261 and peg.2842 and peg.2918 and peg.2917 and peg.2075 and peg.2953 and peg.3360 and peg.2921 and peg.2890 and peg.1795 and peg.2911 and peg.2916 and peg.1747 and peg.2908 and peg.1420 and peg.1441 and peg.1482 and peg.1750 and peg.1194 and peg.2920 and peg.2927 and peg.1387 and peg.1361 and peg.1549 and peg.3267 and peg.3545 and peg.1783 and peg.2928 and peg.2903 and peg.1202 and peg.2899 and peg.1900 and peg.1466) or (peg.3422 and peg.2910 and peg.2909 and peg.2925 and peg.2915 and peg.3530 and peg.2913 and peg.2924 and peg.2923 and peg.2825 and peg.1918 and peg.1494 and peg.2385 and peg.1032 and peg.1468 and peg.2952 and peg.1635 and peg.1629 and peg.2919 and peg.1375 and peg.2901 and peg.1031 and peg.1551 and peg.1749 and peg.3412 and peg.2907 and peg.1829 and peg.1440 and peg.3194 and peg.2922 and peg.2889 and peg.3544 and peg.1821 and peg.1780 and peg.3063 and peg.2902 and peg.2926 and peg.1174 and peg.1362 and peg.3259 and peg.3261 and peg.2842 and peg.2918 and peg.2917 and peg.2075 and peg.2953 and peg.3360 and peg.2921 and peg.2890 and peg.1795 and peg.2911 and peg.2916 and peg.1747 and peg.2908 and peg.1420 and peg.1441 and peg.1482 and peg.1750 and peg.1194 and peg.2920 and peg.2927 and peg.1387 and peg.1361 and peg.1549 and peg.3267 and peg.3545 and peg.1783 and peg.2928 and peg.2903 and peg.1202 and peg.2899 and peg.1900 and peg.1466) or (peg.3422 and peg.2910 and peg.2909 and peg.2925 and peg.2915 and peg.3530 and peg.2912 and peg.2924 and peg.2923 and peg.2825 and peg.1918 and peg.1493 and peg.2384 and peg.1032 and peg.1468 and peg.2952 and peg.1635 and peg.1629 and peg.2919 and peg.1375 and peg.2901 and peg.1031 and peg.1551 and peg.1749 and peg.3412 and peg.2907 and peg.1829 and peg.1440 and peg.3194 and peg.2922 and peg.2889 and peg.3544 and peg.1821 and peg.1780 and peg.3063 and peg.2902 and peg.2926 and peg.1174 and peg.1362 and peg.3259 and peg.3261 and peg.2842 and peg.2918 and peg.2917 and peg.2075 and peg.2953 and peg.3360 and peg.2921 and peg.2890 and peg.1795 and peg.2911 and peg.2916 and peg.1747 and peg.2908 and peg.1420 and peg.1441 and peg.1482 and peg.1750 and peg.1194 and peg.2920 and peg.2927 and peg.1387 and peg.1361 and peg.1549 and peg.3267 and peg.3545 and peg.1783 and peg.2928 and peg.2903 and peg.1202 and peg.2899 and peg.1900 and peg.1466) or (peg.3422 and peg.2910 and peg.2909 and peg.2925 and peg.2915 and peg.3530 and peg.2913 and peg.2924 and peg.2923 and peg.2825 and peg.1918 and peg.1493 and peg.2384 and peg.1032 and peg.1468 and peg.2952 and peg.1635 and peg.1629 and peg.2919 and peg.1375 and peg.2901 and peg.1031 and peg.1551 and peg.1749 and peg.3412 and peg.2907 and peg.1829 and peg.1440 and peg.3194 and peg.2922 and peg.2889 and peg.3544 and peg.1821 and peg.1780 and peg.3063 and peg.2902 and peg.2926 and peg.1174 and peg.1362 and peg.3259 and peg.3261 and peg.2842 and peg.2918 and peg.2917 and peg.2075 and peg.2953 and peg.3360 and peg.2921 and peg.2890 and peg.1795 and peg.2911 and peg.2916 and peg.1747 and peg.2908 and peg.1420 and peg.1441 and peg.1482 and peg.1750 and peg.1194 and peg.2920 and peg.2927 and peg.1387 and peg.1361 and peg.1549 and peg.3267 and peg.3545 and peg.1783 and peg.2928 and peg.2903 and peg.1202 and peg.2899 and peg.1900 and peg.1466) or (peg.3422 and peg.2910 and peg.2909 and peg.2925 and peg.2915 and peg.3530 and peg.2912 and peg.2924 and peg.2923 and peg.2825 and peg.1918 and peg.1494 and peg.2384 and peg.1032 and peg.1468 and peg.2952 and peg.1635 and peg.1629 and peg.2919 and peg.1375 and peg.2901 and peg.1031 and peg.1551 and peg.1749 and peg.3412 and peg.2907 and peg.1829 and peg.1440 and peg.3194 and peg.2922 and peg.2889 and peg.3544 and peg.1821 and peg.1780 and peg.3063 and peg.2902 and peg.2926 and peg.1174 and peg.1362 and peg.3259 and peg.3261 and peg.2842 and peg.2918 and peg.2917 and peg.2075 and peg.2953 and peg.3360 and peg.2921 and peg.2890 and peg.1795 and peg.2911 and peg.2916 and peg.1747 and peg.2908 and peg.1420 and peg.1441 and peg.1482 and peg.1750 and peg.1194 and peg.2920 and peg.2927 and peg.1387 and peg.1361 and peg.1549 and peg.3267 and peg.3545 and peg.1783 and peg.2928 and peg.2903 and peg.1202 and peg.2899 and peg.1900 and peg.1466) or (peg.3422 and peg.2910 and peg.2909 and peg.2925 and peg.2915 and peg.3530 and peg.2913 and peg.2924 and peg.2923 and peg.2825 and peg.1918 and peg.1494 and peg.2384 and peg.1032 and peg.1468 and peg.2952 and peg.1635 and peg.1629 and peg.2919 and peg.1375 and peg.2901 and peg.1031 and peg.1551 and peg.1749 and peg.3412 and peg.2907 and peg.1829 and peg.1440 and peg.3194 and peg.2922 and peg.2889 and peg.3544 and peg.1821 and peg.1780 and peg.3063 and peg.2902 and peg.2926 and peg.1174 and peg.1362 and peg.3259 and peg.3261 and peg.2842 and peg.2918 and peg.2917 and peg.2075 and peg.2953 and peg.3360 and peg.2921 and peg.2890 and peg.1795 and peg.2911 and peg.2916 and peg.1747 and peg.2908 and peg.1420 and peg.1441 and peg.1482 and peg.1750 and peg.1194 and peg.2920 and peg.2927 and peg.1387 and peg.1361 and peg.1549 and peg.3267 and peg.3545 and peg.1783 and peg.2928 and peg.2903 and peg.1202 and peg.2899 and peg.1900 and peg.1466) or (peg.3422 and peg.2910 and peg.2909 and peg.2925 and peg.2915 and peg.3530 and peg.2912 and peg.2924 and peg.2923 and peg.2825 and peg.1918 and peg.1493 and peg.2385 and peg.1032 and peg.1468 and peg.2952 and peg.1636 and peg.1629 and peg.2919 and peg.1375 and peg.2901 and peg.1031 and peg.1551 and peg.1749 and peg.3412 and peg.2907 and peg.1829 and peg.1440 and peg.3194 and peg.2922 and peg.2889 and peg.3544 and peg.1821 and peg.1780 and peg.3063 and peg.2902 and peg.2926 and peg.1174 and peg.1362 and peg.3259 and peg.3261 and peg.2842 and peg.2918 and peg.2917 and peg.2075 and peg.2953 and peg.3360 and peg.2921 and peg.2890 and peg.1795 and peg.2911 and peg.2916 and peg.1747 and peg.2908 and peg.1420 and peg.1441 and peg.1482 and peg.1750 and peg.1194 and peg.2920 and peg.2927 and peg.1387 and peg.1361 and peg.1549 and peg.3267 and peg.3545 and peg.1783 and peg.2928 and peg.2903 and peg.1202 and peg.2899 and peg.1900 and peg.1466) or (peg.3422 and peg.2910 and peg.2909 and peg.2925 and peg.2915 and peg.3530 and peg.2913 and peg.2924 and peg.2923 and peg.2825 and peg.1918 and peg.1493 and peg.2385 and peg.1032 and peg.1468 and peg.2952 and peg.1636 and peg.1629 and peg.2919 and peg.1375 and peg.2901 and peg.1031 and peg.1551 and peg.1749 and peg.3412 and peg.2907 and peg.1829 and peg.1440 and peg.3194 and peg.2922 and peg.2889 and peg.3544 and peg.1821 and peg.1780 and peg.3063 and peg.2902 and peg.2926 and peg.1174 and peg.1362 and peg.3259 and peg.3261 and peg.2842 and peg.2918 and peg.2917 and peg.2075 and peg.2953 and peg.3360 and peg.2921 and peg.2890 and peg.1795 and peg.2911 and peg.2916 and peg.1747 and peg.2908 and peg.1420 and peg.1441 and peg.1482 and peg.1750 and peg.1194 and peg.2920 and peg.2927 and peg.1387 and peg.1361 and peg.1549 and peg.3267 and peg.3545 and peg.1783 and peg.2928 and peg.2903 and peg.1202 and peg.2899 and peg.1900 and peg.1466) or (peg.3422 and peg.2910 and peg.2909 and peg.2925 and peg.2915 and peg.3530 and peg.2912 and peg.2924 and peg.2923 and peg.2825 and peg.1918 and peg.1494 and peg.2385 and peg.1032 and peg.1468 and peg.2952 and peg.1636 and peg.1629 and peg.2919 and peg.1375 and peg.2901 and peg.1031 and peg.1551 and peg.1749 and peg.3412 and peg.2907 and peg.1829 and peg.1440 and peg.3194 and peg.2922 and peg.2889 and peg.3544 and peg.1821 and peg.1780 and peg.3063 and peg.2902 and peg.2926 and peg.1174 and peg.1362 and peg.3259 and peg.3261 and peg.2842 and peg.2918 and peg.2917 and peg.2075 and peg.2953 and peg.3360 and peg.2921 and peg.2890 and peg.1795 and peg.2911 and peg.2916 and peg.1747 and peg.2908 and peg.1420 and peg.1441 and peg.1482 and peg.1750 and peg.1194 and peg.2920 and peg.2927 and peg.1387 and peg.1361 and peg.1549 and peg.3267 and peg.3545 and peg.1783 and peg.2928 and peg.2903 and peg.1202 and peg.2899 and peg.1900 and peg.1466) or (peg.3422 and peg.2910 and peg.2909 and peg.2925 and peg.2915 and peg.3530 and peg.2913 and peg.2924 and peg.2923 and peg.2825 and peg.1918 and peg.1494 and peg.2385 and peg.1032 and peg.1468 and peg.2952 and peg.1636 and peg.1629 and peg.2919 and peg.1375 and peg.2901 and peg.1031 and peg.1551 and peg.1749 and peg.3412 and peg.2907 and peg.1829 and peg.1440 and peg.3194 and peg.2922 and peg.2889 and peg.3544 and peg.1821 and peg.1780 and peg.3063 and peg.2902 and peg.2926 and peg.1174 and peg.1362 and peg.3259 and peg.3261 and peg.2842 and peg.2918 and peg.2917 and peg.2075 and peg.2953 and peg.3360 and peg.2921 and peg.2890 and peg.1795 and peg.2911 and peg.2916 and peg.1747 and peg.2908 and peg.1420 and peg.1441 and peg.1482 and peg.1750 and peg.1194 and peg.2920 and peg.2927 and peg.1387 and peg.1361 and peg.1549 and peg.3267 and peg.3545 and peg.1783 and peg.2928 and peg.2903 and peg.1202 and peg.2899 and peg.1900 and peg.1466) or (peg.3422 and peg.2910 and peg.2909 and peg.2925 and peg.2915 and peg.3530 and peg.2912 and peg.2924 and peg.2923 and peg.2825 and peg.1918 and peg.1493 and peg.2384 and peg.1032 and peg.1468 and peg.2952 and peg.1636 and peg.1629 and peg.2919 and peg.1375 and peg.2901 and peg.1031 and peg.1551 and peg.1749 and peg.3412 and peg.2907 and peg.1829 and peg.1440 and peg.3194 and peg.2922 and peg.2889 and peg.3544 and peg.1821 and peg.1780 and peg.3063 and peg.2902 and peg.2926 and peg.1174 and peg.1362 and peg.3259 and peg.3261 and peg.2842 and peg.2918 and peg.2917 and peg.2075 and peg.2953 and peg.3360 and peg.2921 and peg.2890 and peg.1795 and peg.2911 and peg.2916 and peg.1747 and peg.2908 and peg.1420 and peg.1441 and peg.1482 and peg.1750 and peg.1194 and peg.2920 and peg.2927 and peg.1387 and peg.1361 and peg.1549 and peg.3267 and peg.3545 and peg.1783 and peg.2928 and peg.2903 and peg.1202 and peg.2899 and peg.1900 and peg.1466) or (peg.3422 and peg.2910 and peg.2909 and peg.2925 and peg.2915 and peg.3530 and peg.2913 and peg.2924 and peg.2923 and peg.2825 and peg.1918 and peg.1493 and peg.2384 and peg.1032 and peg.1468 and peg.2952 and peg.1636 and peg.1629 and peg.2919 and peg.1375 and peg.2901 and peg.1031 and peg.1551 and peg.1749 and peg.3412 and peg.2907 and peg.1829 and peg.1440 and peg.3194 and peg.2922 and peg.2889 and peg.3544 and peg.1821 and peg.1780 and peg.3063 and peg.2902 and peg.2926 and peg.1174 and peg.1362 and peg.3259 and peg.3261 and peg.2842 and peg.2918 and peg.2917 and peg.2075 and peg.2953 and peg.3360 and peg.2921 and peg.2890 and peg.1795 and peg.2911 and peg.2916 and peg.1747 and peg.2908 and peg.1420 and peg.1441 and peg.1482 and peg.1750 and peg.1194 and peg.2920 and peg.2927 and peg.1387 and peg.1361 and peg.1549 and peg.3267 and peg.3545 and peg.1783 and peg.2928 and peg.2903 and peg.1202 and peg.2899 and peg.1900 and peg.1466) or (peg.3422 and peg.2910 and peg.2909 and peg.2925 and peg.2915 and peg.3530 and peg.2912 and peg.2924 and peg.2923 and peg.2825 and peg.1918 and peg.1494 and peg.2384 and peg.1032 and peg.1468 and peg.2952 and peg.1636 and peg.1629 and peg.2919 and peg.1375 and peg.2901 and peg.1031 and peg.1551 and peg.1749 and peg.3412 and peg.2907 and peg.1829 and peg.1440 and peg.3194 and peg.2922 and peg.2889 and peg.3544 and peg.1821 and peg.1780 and peg.3063 and peg.2902 and peg.2926 and peg.1174 and peg.1362 and peg.3259 and peg.3261 and peg.2842 and peg.2918 and peg.2917 and peg.2075 and peg.2953 and peg.3360 and peg.2921 and peg.2890 and peg.1795 and peg.2911 and peg.2916 and peg.1747 and peg.2908 and peg.1420 and peg.1441 and peg.1482 and peg.1750 and peg.1194 and peg.2920 and peg.2927 and peg.1387 and peg.1361 and peg.1549 and peg.3267 and peg.3545 and peg.1783 and peg.2928 and peg.2903 and peg.1202 and peg.2899 and peg.1900 and peg.1466) or (peg.3422 and peg.2910 and peg.2909 and peg.2925 and peg.2915 and peg.3530 and peg.2913 and peg.2924 and peg.2923 and peg.2825 and peg.1918 and peg.1494 and peg.2384 and peg.1032 and peg.1468 and peg.2952 and peg.1636 and peg.1629 and peg.2919 and peg.1375 and peg.2901 and peg.1031 and peg.1551 and peg.1749 and peg.3412 and peg.2907 and peg.1829 and peg.1440 and peg.3194 and peg.2922 and peg.2889 and peg.3544 and peg.1821 and peg.1780 and peg.3063 and peg.2902 and peg.2926 and peg.1174 and peg.1362 and peg.3259 and peg.3261 and peg.2842 and peg.2918 and peg.2917 and peg.2075 and peg.2953 and peg.3360 and peg.2921 and peg.2890 and peg.1795 and peg.2911 and peg.2916 and peg.1747 and peg.2908 and peg.1420 and peg.1441 and peg.1482 and peg.1750 and peg.1194 and peg.2920 and peg.2927 and peg.1387 and peg.1361 and peg.1549 and peg.3267 and peg.3545 and peg.1783 and peg.2928 and peg.2903 and peg.1202 and peg.2899 and peg.1900 and peg.1466) or (peg.3422 and peg.2910 and peg.2909 and peg.2925 and peg.2915 and peg.3530 and peg.2912 and peg.2924 and peg.2923 and peg.2825 and peg.1918 and peg.1493 and peg.2385 and peg.1032 and peg.1468 and peg.2952 and peg.1635 and peg.1630 and peg.2919 and peg.1375 and peg.2901 and peg.1031 and peg.1551 and peg.1749 and peg.3412 and peg.2907 and peg.1829 and peg.1440 and peg.3194 and peg.2922 and peg.2889 and peg.3544 and peg.1821 and peg.1780 and peg.3063 and peg.2902 and peg.2926 and peg.1174 and peg.1362 and peg.3259 and peg.3261 and peg.2842 and peg.2918 and peg.2917 and peg.2075 and peg.2953 and peg.3360 and peg.2921 and peg.2890 and peg.1795 and peg.2911 and peg.2916 and peg.1747 and peg.2908 and peg.1420 and peg.1441 and peg.1482 and peg.1750 and peg.1194 and peg.2920 and peg.2927 and peg.1387 and peg.1361 and peg.1549 and peg.3267 and peg.3545 and peg.1783 and peg.2928 and peg.2903 and peg.1202 and peg.2899 and peg.1900 and peg.1466) or (peg.3422 and peg.2910 and peg.2909 and peg.2925 and peg.2915 and peg.3530 and peg.2913 and peg.2924 and peg.2923 and peg.2825 and peg.1918 and peg.1493 and peg.2385 and peg.1032 and peg.1468 and peg.2952 and peg.1635 and peg.1630 and peg.2919 and peg.1375 and peg.2901 and peg.1031 and peg.1551 and peg.1749 and peg.3412 and peg.2907 and peg.1829 and peg.1440 and peg.3194 and peg.2922 and peg.2889 and peg.3544 and peg.1821 and peg.1780 and peg.3063 and peg.2902 and peg.2926 and peg.1174 and peg.1362 and peg.3259 and peg.3261 and peg.2842 and peg.2918 and peg.2917 and peg.2075 and peg.2953 and peg.3360 and peg.2921 and peg.2890 and peg.1795 and peg.2911 and peg.2916 and peg.1747 and peg.2908 and peg.1420 and peg.1441 and peg.1482 and peg.1750 and peg.1194 and peg.2920 and peg.2927 and peg.1387 and peg.1361 and peg.1549 and peg.3267 and peg.3545 and peg.1783 and peg.2928 and peg.2903 and peg.1202 and peg.2899 and peg.1900 and peg.1466) or (peg.3422 and peg.2910 and peg.2909 and peg.2925 and peg.2915 and peg.3530 and peg.2912 and peg.2924 and peg.2923 and peg.2825 and peg.1918 and peg.1494 and peg.2385 and peg.1032 and peg.1468 and peg.2952 and peg.1635 and peg.1630 and peg.2919 and peg.1375 and peg.2901 and peg.1031 and peg.1551 and peg.1749 and peg.3412 and peg.2907 and peg.1829 and peg.1440 and peg.3194 and peg.2922 and peg.2889 and peg.3544 and peg.1821 and peg.1780 and peg.3063 and peg.2902 and peg.2926 and peg.1174 and peg.1362 and peg.3259 and peg.3261 and peg.2842 and peg.2918 and peg.2917 and peg.2075 and peg.2953 and peg.3360 and peg.2921 and peg.2890 and peg.1795 and peg.2911 and peg.2916 and peg.1747 and peg.2908 and peg.1420 and peg.1441 and peg.1482 and peg.1750 and peg.1194 and peg.2920 and peg.2927 and peg.1387 and peg.1361 and peg.1549 and peg.3267 and peg.3545 and peg.1783 and peg.2928 and peg.2903 and peg.1202 and peg.2899 and peg.1900 and peg.1466) or (peg.3422 and peg.2910 and peg.2909 and peg.2925 and peg.2915 and peg.3530 and peg.2913 and peg.2924 and peg.2923 and peg.2825 and peg.1918 and peg.1494 and peg.2385 and peg.1032 and peg.1468 and peg.2952 and peg.1635 and peg.1630 and peg.2919 and peg.1375 and peg.2901 and peg.1031 and peg.1551 and peg.1749 and peg.3412 and peg.2907 and peg.1829 and peg.1440 and peg.3194 and peg.2922 and peg.2889 and peg.3544 and peg.1821 and peg.1780 and peg.3063 and peg.2902 and peg.2926 and peg.1174 and peg.1362 and peg.3259 and peg.3261 and peg.2842 and peg.2918 and peg.2917 and peg.2075 and peg.2953 and peg.3360 and peg.2921 and peg.2890 and peg.1795 and peg.2911 and peg.2916 and peg.1747 and peg.2908 and peg.1420 and peg.1441 and peg.1482 and peg.1750 and peg.1194 and peg.2920 and peg.2927 and peg.1387 and peg.1361 and peg.1549 and peg.3267 and peg.3545 and peg.1783 and peg.2928 and peg.2903 and peg.1202 and peg.2899 and peg.1900 and peg.1466) or (peg.3422 and peg.2910 and peg.2909 and peg.2925 and peg.2915 and peg.3530 and peg.2912 and peg.2924 and peg.2923 and peg.2825 and peg.1918 and peg.1493 and peg.2384 and peg.1032 and peg.1468 and peg.2952 and peg.1635 and peg.1630 and peg.2919 and peg.1375 and peg.2901 and peg.1031 and peg.1551 and peg.1749 and peg.3412 and peg.2907 and peg.1829 and peg.1440 and peg.3194 and peg.2922 and peg.2889 and peg.3544 and peg.1821 and peg.1780 and peg.3063 and peg.2902 and peg.2926 and peg.1174 and peg.1362 and peg.3259 and